1033730.6 (emmamglass/ProbioticsAndWomensHealth): One carbon pool by folate
Organism: Aeromicrobium massiliense JC14
14 reactions and 14 genes.
The model file names no subsystems; reactions are grouped by the subsystem or pathway that their identifiers have in BiGG, VMH, KEGG or MetaCyc, so a group may be only a fragment of its pathway.
The model names genes by KEGG entries, such as aeb:C6I20_02000. These are probably homologs, not this organism's own genes.

- H+ + 10-Formyltetrahydrofolate <=> H2O + 5-10-Methenyltetrahydrofolate in the cytosol. Methenyltetrahydrofolate Cyclohydrolase (EC 3.5.4.9), encoded by aeb:C6I20_02000.
- Tetrahydrofolate + N-Formyl-GAR + 2 H+ <=> 5-10-Methenyltetrahydrofolate + GAR + H2O in the cytosol. N2-Formyl-N1-(5-phospho-D-ribosyl)glycinamide formyltransferase (EC 2.1.2.2), encoded by alh:G6N82_13345 or ndk:I601_0271.
- NADPH + 5-10-Methenyltetrahydrofolate <=> NADP + 5-10-Methylenetetrahydrofolate in the cytosol. Methylenetetrahydrofolate Dehydrogenase (Nadp+) (EC 1.5.1.5), encoded by aeb:C6I20_02000.
- NADH + H+ + 5-10-Methylenetetrahydrofolate <=> 5-Methyltetrahydrofolate + NAD in the cytosol. 5-Methyltetrahydrofolate:Nad+ Oxidoreductase (EC 1.5.1.20), encoded by bbar:RHAL1_02630 or aez:C3E78_07085.
- NADPH + H+ + 5-10-Methylenetetrahydrofolate <=> NADP + 5-Methyltetrahydrofolate in the cytosol. 5,10-methylenetetrahydrofolate reductase (FADH)-(NADP) (EC 1.5.1.20), encoded by bbar:RHAL1_02630 or aez:C3E78_07085.
- L-Methionyl-tRNA + 10-Formyltetrahydrofolate <=> N-Formylmethionyl-tRNA + H+ + Tetrahydrofolate in the cytosol. 10-Formyltetrahydrofolate:L-methionyl-tRNA N-formyltransferase (EC 2.1.2.9), encoded by aef:GEV26_10090 or thep:DYI95_004580.
- Folate + 2 NADPH + 2 H+ <=> 2 NADP + Tetrahydrofolate in the cytosol. 5,6,7,8-Tetrahydrofolate:Nadp+ Oxidoreductase (EC 1.5.1.3), encoded by aeb:C6I20_08405 or nml:Namu_2811.
- NADP + Tetrahydrofolate <=> NADPH + H+ + Dihydrofolate in the cytosol. 5,6,7,8-tetrahydrofolate:NADP+ oxidoreductase (EC 1.5.1.3), encoded by aeb:C6I20_08405 or nml:Namu_2811.
- Dihydrofolate + NAD <=> NADH + H+ + Folate in the cytosol. Dihydrofolate:NAD+ oxidoreductase (EC 1.5.1.3), encoded by aeb:C6I20_08405 or nml:Namu_2811.
- 2 NAD + Tetrahydrofolate <=> 2 NADH + 2 H+ + Folate in the cytosol. 5,6,7,8-Tetrahydrofolate:NAD+ oxidoreductase (EC 1.5.1.3), encoded by aeb:C6I20_08405 or nml:Namu_2811.
- NADP + Dihydrofolate <=> NADPH + H+ + Folate in the cytosol. Dihydrofolate:NADP+ oxidoreductase (EC 1.5.1.3), encoded by aeb:C6I20_08405 or nml:Namu_2811.
- NADH + H+ + Dihydrofolate <=> NAD + Tetrahydrofolate in the cytosol. 5,6,7,8-Tetrahydrofolate:NAD+ oxidoreductase (EC 1.5.1.3), encoded by aeb:C6I20_08405 or nml:Namu_2811.
- 5-Formyltetrahydrofolate + ATP => ADP + Phosphate + 5-10-Methenyltetrahydrofolate in the cytosol. 5-Formyltetrahydrofolate Cyclo-Ligase (EC 6.3.3.2), encoded by thef:E1B22_06155 or lki:LKI_09915 or aeb:C6I20_12425.
- H+ + 5-Formyltetrahydrofolate => H2O + 5-10-Methenyltetrahydrofolate in the cytosol. RXN-6321 (EC 2.1.2.10), encoded by aez:C3E78_06900 or naj:B1756_10535.

Genes: alh:G6N82_13345, ndk:I601_0271, bbar:RHAL1_02630, aez:C3E78_07085, aeb:C6I20_02000, aef:GEV26_10090, thep:DYI95_004580, aeb:C6I20_08405, nml:Namu_2811, thef:E1B22_06155, lki:LKI_09915, aeb:C6I20_12425, aez:C3E78_06900, naj:B1756_10535